# Biosynthesis of amino acids - Paenibacillus polymyxa M1
KEGG pathway ppo01230
Organism: Paenibacillus polymyxa M1 (Prokaryotes > Bacteria > Bacilli > Paenibacillus)
Derived from the reference map by orthology, which does not show that the pathway is active here.
Class: Pathway map

Valine/isoleucine biosynthesis, pyruvate => valine / 2-oxobutanoate => isoleucine (module M00019, complete in this genome)
1. Pyruvate => (S)-2-Acetolactate. (S)-2-Acetolactate + CO2 <=> 2 Pyruvate (R00226, EC 2.2.1.6). Catalysed by acetolactate synthase I/II/III large subunit: ilvB1 (PPM_0075), ilvB3 (PPM_1342), alsS (PPM_2052); acetolactate synthase I/III small subunit: ilvN (PPM_1343).
2. (S)-2-Acetolactate <=> 3-Hydroxy-3-methyl-2-oxobutanoic acid (R05071, EC 1.1.1.86). Catalysed by ketol-acid reductoisomerase: ilvC (PPM_1344).
3. 3-Hydroxy-3-methyl-2-oxobutanoic acid => (R)-2,3-Dihydroxy-3-methylbutanoate. (R)-2,3-Dihydroxy-3-methylbutanoate + NADP+ <=> 3-Hydroxy-3-methyl-2-oxobutanoic acid + NADPH + H+ (R04440, EC 1.1.1.86). Catalysed by ketol-acid reductoisomerase: ilvC.
* Alternative to steps 2-3: (S)-2-Acetolactate => (R)-2,3-Dihydroxy-3-methylbutanoate. (R)-2,3-Dihydroxy-3-methylbutanoate + NADP+ <=> (S)-2-Acetolactate + NADPH + H+ (R04439, EC 1.1.1.86). Catalysed by ketol-acid reductoisomerase: ilvC.
4. (R)-2,3-Dihydroxy-3-methylbutanoate => 3-Methyl-2-oxobutanoic acid. (R)-2,3-Dihydroxy-3-methylbutanoate <=> 3-Methyl-2-oxobutanoic acid + H2O (R04441, EC 4.2.1.9). Catalysed by dihydroxy-acid dehydratase: ilvD (PPM_3812).
5. 3-Methyl-2-oxobutanoic acid <=> L-Valine. L-Valine + 2-Oxoglutarate <=> 3-Methyl-2-oxobutanoic acid + L-Glutamate (R01214, EC 2.6.1.42). Catalysed by branched-chain amino acid aminotransferase: ilvE (PPM_3869).
6. New starting compound: 2-Oxobutanoate => (S)-2-Aceto-2-hydroxybutanoate. Pyruvate + 2-Oxobutanoate <=> (S)-2-Aceto-2-hydroxybutanoate + CO2 (R08648, EC 2.2.1.6). Catalysed by acetolactate synthase I/II/III large subunit: ilvB1, ilvB3, alsS; acetolactate synthase I/III small subunit: ilvN.
7. (S)-2-Aceto-2-hydroxybutanoate <=> (R)-3-Hydroxy-3-methyl-2-oxopentanoate (R05069, EC 1.1.1.86). Catalysed by ketol-acid reductoisomerase: ilvC.
8. (R)-3-Hydroxy-3-methyl-2-oxopentanoate => (R)-2,3-Dihydroxy-3-methylpentanoate. (R)-2,3-Dihydroxy-3-methylpentanoate + NADP+ <=> (R)-3-Hydroxy-3-methyl-2-oxopentanoate + NADPH + H+ (R05068, EC 1.1.1.86). Catalysed by ketol-acid reductoisomerase: ilvC.
9. (R)-2,3-Dihydroxy-3-methylpentanoate => (S)-3-Methyl-2-oxopentanoic acid. (R)-2,3-Dihydroxy-3-methylpentanoate <=> (S)-3-Methyl-2-oxopentanoic acid + H2O (R05070, EC 4.2.1.9). Catalysed by dihydroxy-acid dehydratase: ilvD.
10. (S)-3-Methyl-2-oxopentanoic acid <=> L-Isoleucine. L-Isoleucine + 2-Oxoglutarate <=> (S)-3-Methyl-2-oxopentanoic acid + L-Glutamate (R02199, EC 2.6.1.42). Catalysed by branched-chain amino acid aminotransferase: ilvE.

Lysine biosynthesis, acetyl-DAP pathway, aspartate => lysine (module M00525, complete in this genome)
1. L-Aspartate => 4-Phospho-L-aspartate. ATP + L-Aspartate <=> ADP + 4-Phospho-L-aspartate (R00480, EC 2.7.2.4). Catalysed by aspartate kinase: dapG (PPM_1945), lysC (PPM_3046).
2. 4-Phospho-L-aspartate => L-Aspartate 4-semialdehyde. L-Aspartate 4-semialdehyde + Orthophosphate + NADP+ <=> 4-Phospho-L-aspartate + NADPH + H+ (R02291, EC 1.2.1.11). Catalysed by aspartate-semialdehyde dehydrogenase: asd (PPM_1944).
3. L-Aspartate 4-semialdehyde => (2S,4S)-4-Hydroxy-2,3,4,5-tetrahydrodipicolinate. L-Aspartate 4-semialdehyde + Pyruvate <=> (2S,4S)-4-Hydroxy-2,3,4,5-tetrahydrodipicolinate + H2O (R10147, EC 4.3.3.7). Catalysed by 4-hydroxy-tetrahydrodipicolinate synthase: dapA3 (PPM_1946), dapA5 (PPM_2335), dapA7 (PPM_2406).
4. (2S,4S)-4-Hydroxy-2,3,4,5-tetrahydrodipicolinate => 2,3,4,5-Tetrahydrodipicolinate. 2,3,4,5-Tetrahydrodipicolinate + NAD+ + H2O <=> (2S,4S)-4-Hydroxy-2,3,4,5-tetrahydrodipicolinate + NADH + H+ (R04198, EC 1.17.1.8). Catalysed by 4-hydroxy-tetrahydrodipicolinate reductase: dapB3 (PPM_2909). Alternatively: 2,3,4,5-Tetrahydrodipicolinate + NADP+ + H2O <=> (2S,4S)-4-Hydroxy-2,3,4,5-tetrahydrodipicolinate + NADPH + H+ (R04199, EC 1.17.1.8). Catalysed by 4-hydroxy-tetrahydrodipicolinate reductase: dapB3.
5. 2,3,4,5-Tetrahydrodipicolinate => N-Acetyl-L-2-amino-6-oxopimelate. 2,3,4,5-Tetrahydrodipicolinate + Acetyl-CoA + H2O <=> N-Acetyl-L-2-amino-6-oxopimelate + CoA (R04364, EC 2.3.1.89). Catalysed by tetrahydrodipicolinate N-acetyltransferase: glmU (PPM_3525).
6. N-Acetyl-L-2-amino-6-oxopimelate => N6-Acetyl-LL-2,6-diaminoheptanedioate. N6-Acetyl-LL-2,6-diaminoheptanedioate + 2-Oxoglutarate <=> N-Acetyl-L-2-amino-6-oxopimelate + L-Glutamate (R04467, EC 2.6.1.-). Catalysed by aminotransferase: patA (PPM_3519).
7. N6-Acetyl-LL-2,6-diaminoheptanedioate => LL-2,6-Diaminoheptanedioate. N6-Acetyl-LL-2,6-diaminoheptanedioate + H2O <=> Acetate + LL-2,6-Diaminoheptanedioate (R02733, EC 3.5.1.47). Catalysed by N-acetyldiaminopimelate deacetylase: adpd (PPM_3524).
8. LL-2,6-Diaminoheptanedioate <=> meso-2,6-Diaminoheptanedioate (R02735, EC 5.1.1.7). Catalysed by diaminopimelate epimerase: dapF (PPM_3140).
9. meso-2,6-Diaminoheptanedioate => L-Lysine. meso-2,6-Diaminoheptanedioate <=> L-Lysine + CO2 (R00451, EC 4.1.1.20). Catalysed by diaminopimelate decarboxylase: lysA1 (PPM_2988), lysA3 (PPM_3987).

Methionine biosynthesis, aspartate => homoserine => methionine (module M00017, complete in this genome)
1. L-Aspartate => 4-Phospho-L-aspartate. Reaction R00480 (dapG, lysC), as in step 1 of module M00525.
2. 4-Phospho-L-aspartate => L-Aspartate 4-semialdehyde. Reaction R02291 (asd), as in step 2 of module M00525.
3. L-Aspartate 4-semialdehyde => L-Homoserine. L-Homoserine + NAD+ <=> L-Aspartate 4-semialdehyde + NADH + H+ (R01773, EC 1.1.1.3). Catalysed by homoserine dehydrogenase: hom (PPM_3872). Alternatively: L-Homoserine + NADP+ <=> L-Aspartate 4-semialdehyde + NADPH + H+ (R01775, EC 1.1.1.3). Catalysed by homoserine dehydrogenase: hom.
4. L-Homoserine => O-Succinyl-L-homoserine. Succinyl-CoA + L-Homoserine <=> CoA + O-Succinyl-L-homoserine (R01777, EC 2.3.1.46). Catalysed by homoserine O-succinyltransferase/O-acetyltransferase: metA (PPM_1375).
5. O-Succinyl-L-homoserine => L-Cystathionine. O-Succinyl-L-homoserine + L-Cysteine <=> L-Cystathionine + Succinate (R03260, EC 2.5.1.48). Catalysed by cystathionine gamma-synthase: metC1 (PPM_1376).
6. From the product of step 3: L-Homoserine => O-Phospho-L-homoserine. ATP + L-Homoserine <=> ADP + O-Phospho-L-homoserine (R01771, EC 2.7.1.39). Catalysed by homoserine kinase: thrB (PPM_3871); homoserine kinase type II: hsk (PPM_0857).
7. O-Phospho-L-homoserine => L-Cystathionine. Reaction R13363. No gene is listed for this step.
8. L-Cystathionine => L-Homocysteine. L-Cystathionine + H2O <=> L-Homocysteine + Ammonia + Pyruvate (R01286, EC 4.4.1.13). Catalysed by cysteine-S-conjugate beta-lyase: metC3 (PPM_1377).
9. L-Homocysteine => L-Methionine. 5-Methyltetrahydrofolate + L-Homocysteine <=> Tetrahydrofolate + L-Methionine (R00946, EC 2.1.1.13). Catalysed by 5-methyltetrahydrofolate--homocysteine methyltransferase: metH (PPM_2689); methionine synthase / methylenetetrahydrofolate reductase (NADH): yitJ (PPM_3138). Alternatively: 5-Methyltetrahydropteroyltri-L-glutamate + L-Homocysteine <=> Tetrahydropteroyltri-L-glutamate + L-Methionine (R04405, EC 2.1.1.14). Catalysed by 5-methyltetrahydropteroyltriglutamate--homocysteine methyltransferase: metE (PPM_4734).

Histidine biosynthesis, PRPP => histidine (module M00026, complete in this genome)
1. 5-Phospho-alpha-D-ribose 1-diphosphate => 1-(5-Phospho-D-ribosyl)-ATP. 1-(5-Phospho-D-ribosyl)-ATP + Diphosphate <=> ATP + 5-Phospho-alpha-D-ribose 1-diphosphate (R01071, EC 2.4.2.17). Catalysed by ATP phosphoribosyltransferase: hisG (PPM_0151); ATP phosphoribosyltransferase regulatory subunit: hisZ (PPM_0150).
2. 1-(5-Phospho-D-ribosyl)-ATP => Phosphoribosyl-AMP. 1-(5-Phospho-D-ribosyl)-ATP + H2O <=> Phosphoribosyl-AMP + Diphosphate (R04035, EC 3.6.1.31). Catalysed by phosphoribosyl-AMP cyclohydrolase / phosphoribosyl-ATP pyrophosphohydrolase: hisI (PPM_0157).
3. Phosphoribosyl-AMP => 5-(5-Phospho-D-ribosylaminoformimino)-1-(5-phosphoribosyl)-imidazole-4-carboxamide. Phosphoribosyl-AMP + H2O <=> 5-(5-Phospho-D-ribosylaminoformimino)-1-(5-phosphoribosyl)-imidazole-4-carboxamide (R04037, EC 3.5.4.19). Catalysed by phosphoribosyl-AMP cyclohydrolase / phosphoribosyl-ATP pyrophosphohydrolase: hisI.
4. 5-(5-Phospho-D-ribosylaminoformimino)-1-(5-phosphoribosyl)-imidazole-4-carboxamide <=> N-(5'-Phospho-D-1'-ribulosylformimino)-5-amino-1-(5''-phospho-D-ribosyl)-4-imidazolecarboxamide (R04640, EC 5.3.1.16). Catalysed by phosphoribosylformimino-5-aminoimidazole carboxamide ribotide isomerase: hisA (PPM_0155).
5. N-(5'-Phospho-D-1'-ribulosylformimino)-5-amino-1-(5''-phospho-D-ribosyl)-4-imidazolecarboxamide => D-erythro-1-(Imidazol-4-yl)glycerol 3-phosphate. N-(5'-Phospho-D-1'-ribulosylformimino)-5-amino-1-(5''-phospho-D-ribosyl)-4-imidazolecarboxamide + L-Glutamine <=> D-erythro-1-(Imidazol-4-yl)glycerol 3-phosphate + 1-(5'-Phosphoribosyl)-5-amino-4-imidazolecarboxamide + L-Glutamate (R04558, EC 4.3.2.10). Catalysed by imidazole glycerol-phosphate synthase subunit HisF: hisF (PPM_0156); imidazole glycerol-phosphate synthase subunit HisH: hisH (PPM_0154).
6. D-erythro-1-(Imidazol-4-yl)glycerol 3-phosphate => 3-(Imidazol-4-yl)-2-oxopropyl phosphate. D-erythro-1-(Imidazol-4-yl)glycerol 3-phosphate <=> 3-(Imidazol-4-yl)-2-oxopropyl phosphate + H2O (R03457, EC 4.2.1.19). Catalysed by imidazoleglycerol-phosphate dehydratase: hisB (PPM_0153).
7. 3-(Imidazol-4-yl)-2-oxopropyl phosphate => L-Histidinol phosphate. L-Histidinol phosphate + 2-Oxoglutarate <=> 3-(Imidazol-4-yl)-2-oxopropyl phosphate + L-Glutamate (R03243, EC 2.6.1.9). Catalysed by histidinol-phosphate aminotransferase: hisC (PPM_2924).
8. L-Histidinol phosphate => L-Histidinol. L-Histidinol phosphate + H2O <=> L-Histidinol + Orthophosphate (R03013, EC 3.1.3.15). Catalysed by histidinol-phosphatase (PHP family): hisJ1 (PPM_0158), hisJ3 (PPM_4062).
9. L-Histidinol => L-Histidinal. L-Histidinol + NAD+ <=> L-Histidinal + NADH + H+ (R03012, EC 1.1.1.23). Catalysed by histidinol dehydrogenase: hisD (PPM_0152).
10. L-Histidinal => L-Histidine. L-Histidinal + H2O + NAD+ <=> L-Histidine + NADH + H+ (R01163, EC 1.1.1.23). Catalysed by histidinol dehydrogenase: hisD.

Shikimate pathway, phosphoenolpyruvate + erythrose-4P => chorismate (module M00022, complete in this genome)
1. Phosphoenolpyruvate + D-Erythrose 4-phosphate => 2-Dehydro-3-deoxy-D-arabino-heptonate 7-phosphate. Phosphoenolpyruvate + D-Erythrose 4-phosphate + H2O <=> 2-Dehydro-3-deoxy-D-arabino-heptonate 7-phosphate + Orthophosphate (R01826, EC 2.5.1.54). Catalysed by 3-deoxy-7-phosphoheptulonate synthase: ccmA1 (PPM_1390); 3-deoxy-7-phosphoheptulonate synthase / chorismate mutase: aroA1 (PPM_1009).
2. 2-Dehydro-3-deoxy-D-arabino-heptonate 7-phosphate => 3-Dehydroquinate. 2-Dehydro-3-deoxy-D-arabino-heptonate 7-phosphate <=> 3-Dehydroquinate + Orthophosphate (R03083, EC 4.2.3.4). Catalysed by 3-dehydroquinate synthase: aroB (PPM_2932).
3. 3-Dehydroquinate => 3-Dehydroshikimate. 3-Dehydroquinate <=> 3-Dehydroshikimate + H2O (R03084, EC 4.2.1.10). Catalysed by 3-dehydroquinate dehydratase I: aroD (PPM_0873).
4. 3-Dehydroshikimate => Shikimate. Shikimate + NADP+ <=> 3-Dehydroshikimate + NADPH + H+ (R02413, EC 1.1.1.25). Catalysed by shikimate dehydrogenase: aroE (PPM_3459).
5. Shikimate => Shikimate 3-phosphate. ATP + Shikimate <=> ADP + Shikimate 3-phosphate (R02412, EC 2.7.1.71). Catalysed by shikimate kinase: aroK (PPM_0874).
6. Shikimate 3-phosphate => 5-O-(1-Carboxyvinyl)-3-phosphoshikimate. Phosphoenolpyruvate + Shikimate 3-phosphate <=> Orthophosphate + 5-O-(1-Carboxyvinyl)-3-phosphoshikimate (R03460, EC 2.5.1.19). Catalysed by 3-phosphoshikimate 1-carboxyvinyltransferase: aroA3 (PPM_3174).
7. 5-O-(1-Carboxyvinyl)-3-phosphoshikimate => Chorismate. 5-O-(1-Carboxyvinyl)-3-phosphoshikimate <=> Chorismate + Orthophosphate (R01714, EC 4.2.3.5). Catalysed by chorismate synthase: aroF (PPM_2933).

Glycolysis, core module involving three-carbon compounds (module M00002, complete in this genome)
1. Glycerone phosphate <=> D-Glyceraldehyde 3-phosphate. D-Glyceraldehyde 3-phosphate <=> Glycerone phosphate (R01015, EC 5.3.1.1). Catalysed by triosephosphate isomerase (TIM): tpi (PPM_0172).
2. D-Glyceraldehyde 3-phosphate <=> 3-Phospho-D-glyceroyl phosphate. D-Glyceraldehyde 3-phosphate + Orthophosphate + NAD+ <=> 3-Phospho-D-glyceroyl phosphate + NADH + H+ (R01061, EC 1.2.1.12). Catalysed by glyceraldehyde 3-phosphate dehydrogenase (phosphorylating): gap (PPM_0170).
3. 3-Phospho-D-glyceroyl phosphate <=> 3-Phospho-D-glycerate. ATP + 3-Phospho-D-glycerate <=> ADP + 3-Phospho-D-glyceroyl phosphate (R01512, EC 2.7.2.3). Catalysed by phosphoglycerate kinase: pgk (PPM_0171).
4. 3-Phospho-D-glycerate <=> 2-Phospho-D-glycerate. 2-Phospho-D-glycerate <=> 3-Phospho-D-glycerate (R01518, EC 5.4.2.11, 5.4.2.12). Catalysed by 2,3-bisphosphoglycerate-dependent phosphoglycerate mutase: gpmA1 (PPM_0105), gpmA3 (PPM_4820), pgm3 (PPM_4994); 2,3-bisphosphoglycerate-independent phosphoglycerate mutase: pgm1 (PPM_0173).
5. 2-Phospho-D-glycerate <=> Phosphoenolpyruvate. 2-Phospho-D-glycerate <=> Phosphoenolpyruvate + H2O (R00658, EC 4.2.1.11). Catalysed by enolase 1/2/3: eno (PPM_0174).
6. Phosphoenolpyruvate => Pyruvate. ATP + Pyruvate <=> ADP + Phosphoenolpyruvate (R00200, EC 2.7.1.40). Catalysed by pyruvate kinase: pykA1 (PPM_0316), pykA3 (PPM_1564).

Ornithine biosynthesis, glutamate => ornithine (module M00028, complete in this genome)
1. L-Glutamate => N-Acetyl-L-glutamate. Acetyl-CoA + L-Glutamate <=> CoA + N-Acetyl-L-glutamate (R00259, EC 2.3.1.1). Catalysed by amino-acid N-acetyltransferase: argH1 (PPM_3437); glutamate N-acetyltransferase / amino-acid N-acetyltransferase: argJ (PPM_4549); N-acetylglutamate synthase: M1_4359 (PPM_3961).
2. N-Acetyl-L-glutamate => N-Acetyl-L-glutamate 5-phosphate. ATP + N-Acetyl-L-glutamate <=> ADP + N-Acetyl-L-glutamate 5-phosphate (R02649, EC 2.7.2.8). Catalysed by acetylglutamate kinase: argB (PPM_4548).
3. N-Acetyl-L-glutamate 5-phosphate => N-Acetyl-L-glutamate 5-semialdehyde. N-Acetyl-L-glutamate 5-semialdehyde + Orthophosphate + NADP+ <=> N-Acetyl-L-glutamate 5-phosphate + NADPH + H+ (R03443, EC 1.2.1.38). Catalysed by N-acetyl-gamma-glutamyl-phosphate reductase: argC (PPM_4550).
4. N-Acetyl-L-glutamate 5-semialdehyde => N-Acetylornithine. N-Acetylornithine + 2-Oxoglutarate <=> N-Acetyl-L-glutamate 5-semialdehyde + L-Glutamate (R02283, EC 2.6.1.11). Catalysed by acetylornithine/N-succinyldiaminopimelate aminotransferase: argD (PPM_4547).
5. N-Acetylornithine => L-Ornithine. N-Acetylornithine + L-Glutamate <=> L-Ornithine + N-Acetyl-L-glutamate (R02282, EC 2.3.1.35). Catalysed by glutamate N-acetyltransferase / amino-acid N-acetyltransferase: argJ.

Pentose phosphate pathway, non-oxidative phase, fructose-6P => ribose-5P (module M00007, complete in this genome)
1. D-Fructose 6-phosphate + D-Glyceraldehyde 3-phosphate <=> D-Erythrose 4-phosphate + D-Xylulose 5-phosphate (R01067, EC 2.2.1.1). Catalysed by transketolase: tktA (PPM_1240), M1_4571 (PPM_4160), M1_4572 (PPM_4161).
2. D-Erythrose 4-phosphate + D-Fructose 6-phosphate <=> Sedoheptulose 7-phosphate + D-Glyceraldehyde 3-phosphate. Sedoheptulose 7-phosphate + D-Glyceraldehyde 3-phosphate <=> D-Erythrose 4-phosphate + D-Fructose 6-phosphate (R08575, EC 2.2.1.2). Catalysed by transaldolase: talC (PPM_1802).
3. Sedoheptulose 7-phosphate + D-Glyceraldehyde 3-phosphate <=> D-Ribose 5-phosphate + D-Xylulose 5-phosphate (R01641, EC 2.2.1.1). Catalysed by transketolase: tktA, M1_4571, M1_4572.
4. D-Xylulose 5-phosphate <=> D-Ribulose 5-phosphate. D-Ribulose 5-phosphate <=> D-Xylulose 5-phosphate (R01529, EC 5.1.3.1). Catalysed by ribulose-phosphate 3-epimerase: rpe (PPM_3124).
5. D-Ribulose 5-phosphate <=> D-Ribose 5-phosphate. D-Ribose 5-phosphate <=> D-Ribulose 5-phosphate (R01056, EC 5.3.1.6). Catalysed by ribose 5-phosphate isomerase A: rpiA (PPM_1809).

Formaldehyde assimilation, ribulose monophosphate pathway (module M00345, complete in this genome)
1. D-Ribulose 5-phosphate + Formaldehyde <=> D-arabino-Hex-3-ulose 6-phosphate (R05338, EC 4.1.2.43). Catalysed by 3-hexulose-6-phosphate synthase: hxlA (PPM_4826).
2. D-arabino-Hex-3-ulose 6-phosphate <=> D-Fructose 6-phosphate (R05339, EC 5.3.1.27). Catalysed by 6-phospho-3-hexuloisomerase: hxlB (PPM_4827).
3. D-Fructose 6-phosphate <=> D-Fructose 1,6-bisphosphate. ATP + D-Fructose 6-phosphate <=> ADP + D-Fructose 1,6-bisphosphate (R00756, EC 2.7.1.11). Catalysed by 6-phosphofructokinase 1: pfk (PPM_1703).
4. D-Fructose 1,6-bisphosphate <=> D-Glyceraldehyde 3-phosphate. D-Fructose 1,6-bisphosphate <=> Glycerone phosphate + D-Glyceraldehyde 3-phosphate (R01068, EC 4.1.2.13). Catalysed by fructose-bisphosphate aldolase, class II: fbaA (PPM_0133).

Serine biosynthesis, glycerate-3P => serine (module M00020, complete in this genome)
1. 3-Phospho-D-glycerate <=> 3-Phosphonooxypyruvate. 3-Phospho-D-glycerate + NAD+ <=> 3-Phosphonooxypyruvate + NADH + H+ (R01513, EC 1.1.1.95). Catalysed by D-3-phosphoglycerate dehydrogenase / 2-oxoglutarate reductase: serA3 (PPM_2969).
2. 3-Phosphonooxypyruvate <=> O-Phospho-L-serine. O-Phospho-L-serine + 2-Oxoglutarate <=> 3-Phosphonooxypyruvate + L-Glutamate (R04173, EC 2.6.1.52). Catalysed by phosphoserine aminotransferase: serC (PPM_1392).
3. O-Phospho-L-serine => L-Serine. O-Phospho-L-serine + H2O <=> L-Serine + Orthophosphate (R00582, EC 3.1.3.3). Catalysed by phosphoserine phosphatase: ysaA (PPM_2691).

Citrate cycle, first carbon oxidation, oxaloacetate => 2-oxoglutarate (module M00010, complete in this genome)
1. Oxaloacetate + Acetyl-CoA => Citrate. Citrate + CoA <=> Acetyl-CoA + H2O + Oxaloacetate (R00351, EC 2.3.3.1, 2.3.3.5). Catalysed by citrate synthase: citZ (PPM_1574).
2. Citrate => Isocitrate. Citrate <=> cis-Aconitate + H2O (R01325, EC 4.2.1.3). Catalysed by aconitate hydratase: acnA (PPM_0744). Then: Isocitrate <=> cis-Aconitate + H2O (R01900, EC 4.2.1.3). Catalysed by aconitate hydratase: acnA. Alternatively: Citrate <=> Isocitrate (R01324, EC 4.2.1.3). Catalysed by aconitate hydratase: acnA.
3. Isocitrate => 2-Oxoglutarate. Isocitrate + NADP+ <=> Oxalosuccinate + NADPH + H+ (R01899, EC 1.1.1.42). Catalysed by isocitrate dehydrogenase: citC (PPM_1575). Then: Oxalosuccinate <=> 2-Oxoglutarate + CO2 (R00268, EC 1.1.1.42). Catalysed by isocitrate dehydrogenase: citC. Alternatively: Isocitrate + NADP+ <=> 2-Oxoglutarate + CO2 + NADPH + H+ (R00267, EC 1.1.1.42). Catalysed by isocitrate dehydrogenase: citC.

Proline biosynthesis, glutamate => proline (module M00015, complete in this genome)
1. L-Glutamate => L-Glutamyl 5-phosphate. ATP + L-Glutamate <=> ADP + L-Glutamyl 5-phosphate (R00239, EC 2.7.2.11). Catalysed by glutamate 5-kinase: proB (PPM_2878).
2. L-Glutamyl 5-phosphate => L-Glutamate 5-semialdehyde. L-Glutamate 5-semialdehyde + Orthophosphate + NADP+ <=> L-Glutamyl 5-phosphate + NADPH + H+ (R03313, EC 1.2.1.41). Catalysed by glutamate-5-semialdehyde dehydrogenase: proA (PPM_2879).
3. L-Glutamate 5-semialdehyde => (S)-1-Pyrroline-5-carboxylate. L-Glutamate 5-semialdehyde <=> (S)-1-Pyrroline-5-carboxylate + H2O (R03314). Non-enzymatic.
4. (S)-1-Pyrroline-5-carboxylate => L-Proline. L-Proline + NADP+ <=> (S)-1-Pyrroline-5-carboxylate + NADPH + H+ (R01251, EC 1.5.1.2). Catalysed by pyrroline-5-carboxylate reductase: proC (PPM_2880).

Arginine biosynthesis, ornithine => arginine (module M00844, complete in this genome)
1. Carbamoyl phosphate + L-Ornithine => L-Citrulline. Carbamoyl phosphate + L-Ornithine <=> Orthophosphate + L-Citrulline (R01398, EC 2.1.3.3). Catalysed by ornithine carbamoyltransferase: argF (PPM_4546).
2. L-Citrulline + L-Aspartate => N-(L-Arginino)succinate. ATP + L-Citrulline + L-Aspartate <=> AMP + Diphosphate + N-(L-Arginino)succinate (R01954, EC 6.3.4.5). Catalysed by argininosuccinate synthase: argG (PPM_4545).
3. N-(L-Arginino)succinate => L-Arginine + Fumarate. N-(L-Arginino)succinate <=> Fumarate + L-Arginine (R01086, EC 4.3.2.1). Catalysed by argininosuccinate lyase: argH3 (PPM_4544).

Cysteine biosynthesis, serine => cysteine (module M00021, complete in this genome)
1. L-Serine => O-Acetyl-L-serine. L-Serine + Acetyl-CoA <=> O-Acetyl-L-serine + CoA (R00586, EC 2.3.1.30). Catalysed by serine O-acetyltransferase: cysE (PPM_4476).
2. O-Acetyl-L-serine + Hydrogen sulfide => L-Cysteine. O-Acetyl-L-serine + Hydrogen sulfide <=> L-Cysteine + Acetate (R00897, EC 2.5.1.47). Catalysed by cysteine synthase: cysK1 (PPM_0060), cysK3 (PPM_0879), cysK5 (PPM_3227).

Tryptophan biosynthesis, chorismate => tryptophan (module M00023, partly present)
1. Chorismate => Anthranilate. Chorismate + Ammonia <=> Anthranilate + Pyruvate + H2O (R00985, EC 4.1.3.27). Catalysed by anthranilate synthase component I: trpE (PPM_2930). Alternatively: Chorismate + L-Glutamine <=> Anthranilate + Pyruvate + L-Glutamate (R00986, EC 4.1.3.27). Catalysed by anthranilate synthase component I: trpE.
2. Anthranilate => N-(5-Phospho-D-ribosyl)anthranilate. N-(5-Phospho-D-ribosyl)anthranilate + Diphosphate <=> Anthranilate + 5-Phospho-alpha-D-ribose 1-diphosphate (R01073, EC 2.4.2.18). Catalysed by anthranilate phosphoribosyltransferase: trpD (PPM_2929), M1_3546 (PPM_3189).
3. N-(5-Phospho-D-ribosyl)anthranilate <=> 1-(2-Carboxyphenylamino)-1-deoxy-D-ribulose 5-phosphate (R03509, EC 5.3.1.24). Catalysed by phosphoribosylanthranilate isomerase: trpF (PPM_2927).
4. 1-(2-Carboxyphenylamino)-1-deoxy-D-ribulose 5-phosphate => Indoleglycerol phosphate. 1-(2-Carboxyphenylamino)-1-deoxy-D-ribulose 5-phosphate <=> Indoleglycerol phosphate + CO2 + H2O (R03508, EC 4.1.1.48). Catalysed by indole-3-glycerol phosphate synthase: trpC (PPM_2928).
5. Indoleglycerol phosphate => L-Tryptophan. L-Serine + Indoleglycerol phosphate <=> L-Tryptophan + D-Glyceraldehyde 3-phosphate + H2O (R02722, EC 4.2.1.20). Catalysed by tryptophan synthase alpha chain: trpA (PPM_2925); tryptophan synthase beta chain: trpB (PPM_2926).

Cysteine biosynthesis, methionine => cysteine (module M00609, partly present)
1. L-Methionine => S-Adenosyl-L-methionine. Orthophosphate + Diphosphate + S-Adenosyl-L-methionine <=> ATP + L-Methionine + H2O (R00177, EC 2.5.1.6). Catalysed by S-adenosylmethionine synthetase: metK (PPM_4590).
2. S-Adenosyl-L-methionine => S-Adenosyl-L-homocysteine. Reaction R10404. No gene is listed for this step.
3. S-Adenosyl-L-homocysteine => S-Ribosyl-L-homocysteine. S-Adenosyl-L-homocysteine + H2O <=> S-Ribosyl-L-homocysteine + Adenine (R00194, EC 3.2.2.9). Catalysed by adenosylhomocysteine nucleosidase: pfs (PPM_3166).
4. S-Ribosyl-L-homocysteine => L-Homocysteine. S-Ribosyl-L-homocysteine <=> (S)-4,5-Dihydroxypentane-2,3-dione + L-Homocysteine (R01291, EC 4.4.1.21). Catalysed by S-ribosylhomocysteine lyase: luxS (PPM_0547).
5. L-Homocysteine => L-Cystathionine. O-Acetyl-L-serine + L-Homocysteine <=> L-Cystathionine + Acetate (R10305, EC 2.5.1.134). Catalysed by cystathionine beta-synthase (O-acetyl-L-serine): cysM (PPM_2115).
6. L-Cystathionine => L-Cysteine. L-Cystathionine + H2O <=> L-Cysteine + Ammonia + 2-Oxobutanoate (R01001, EC 4.4.1.1). Catalysed by cystathionine gamma-lyase / homocysteine desulfhydrase: yrhB (PPM_2116).

Phenylalanine biosynthesis, chorismate => phenylpyruvate => phenylalanine (module M00024, partly present)
1. Chorismate <=> Prephenate (R01715, EC 5.4.99.5). Catalysed by chorismate mutase: aroH (PPM_2931); chorismate mutase: pheB (PPM_3873); 3-deoxy-7-phosphoheptulonate synthase / chorismate mutase: aroA1.
2. Prephenate => Phenylpyruvate. Prephenate <=> Phenylpyruvate + H2O + CO2 (R01373, EC 4.2.1.51). Catalysed by prephenate dehydratase: pheA (PPM_3870).
3. Phenylpyruvate => L-Phenylalanine. L-Phenylalanine + 2-Oxoglutarate <=> Phenylpyruvate + L-Glutamate (R00694, EC 2.6.1.9). Catalysed by histidinol-phosphate aminotransferase: hisC.

Tyrosine biosynthesis, chorismate => HPP => tyrosine (module M00025, partly present)
1. Chorismate => Prephenate. Reaction R01715 (aroH, pheB, aroA1), as in step 1 of module M00024.
2. Prephenate => 3-(4-Hydroxyphenyl)pyruvate. Prephenate + NAD+ <=> 3-(4-Hydroxyphenyl)pyruvate + CO2 + NADH + H+ (R01728, EC 1.3.1.12). Catalysed by prephenate dehydrogenase: tyrA (PPM_2923).
3. 3-(4-Hydroxyphenyl)pyruvate => L-Tyrosine. L-Tyrosine + 2-Oxoglutarate <=> 3-(4-Hydroxyphenyl)pyruvate + L-Glutamate (R00734, EC 2.6.1.9). Catalysed by histidinol-phosphate aminotransferase: hisC.

Isoleucine biosynthesis, pyruvate => 2-oxobutanoate (module M00535, partly present)
1. Pyruvate => (R)-2-Methylmalate. Reaction R07399. No gene is listed for this step.
2. (R)-2-Methylmalate => 2-Methylmaleate. (R)-2-Methylmalate <=> 2-Methylmaleate + H2O (R03896, EC 4.2.1.35). Catalysed by 3-isopropylmalate/(R)-2-methylmalate dehydratase large subunit: leuC (PPM_2861); 3-isopropylmalate/(R)-2-methylmalate dehydratase small subunit: leuD (PPM_2860).
3. 2-Methylmaleate => D-erythro-3-Methylmalate. 2-Methylmaleate + H2O <=> D-erythro-3-Methylmalate (R03898, EC 4.2.1.35). Catalysed by 3-isopropylmalate/(R)-2-methylmalate dehydratase large subunit: leuC; 3-isopropylmalate/(R)-2-methylmalate dehydratase small subunit: leuD.
4. D-erythro-3-Methylmalate => 2-Oxobutanoate. 2-Oxobutanoate + CO2 + NADH + H+ <=> D-erythro-3-Methylmalate + NAD+ (R00994, EC 1.1.1.85). Catalysed by 3-isopropylmalate dehydrogenase: leuB (PPM_1346).

Further reactions
* N-Succinyl-2-L-amino-6-oxoheptanedioate => N-Succinyl-LL-2,6-diaminoheptanedioate. N-Succinyl-LL-2,6-diaminoheptanedioate + 2-Oxoglutarate <=> N-Succinyl-2-L-amino-6-oxoheptanedioate + L-Glutamate (R04475, EC 2.6.1.17). Catalysed by acetylornithine/N-succinyldiaminopimelate aminotransferase: argD.
* L-Threonine => 2-Oxobutanoate. L-Threonine <=> 2-Oxobutanoate + Ammonia (R00996, EC 4.3.1.19). Catalysed by threonine dehydratase: ilvA (PPM_0817).
* L-Arginine => L-Ornithine + Urea. L-Arginine + H2O <=> L-Ornithine + Urea (R00551, EC 3.5.3.1). Catalysed by arginase: M1_4349 (PPM_3951).
* O-Phospho-L-homoserine => L-Threonine. O-Phospho-L-homoserine + H2O <=> L-Threonine + Orthophosphate (R01466, EC 4.2.3.1). Catalysed by threonine synthase: thrC (PPM_3664).
* L-Arogenate => L-Phenylalanine. L-Arogenate <=> L-Phenylalanine + H2O + CO2 (R00691, EC 4.2.1.51). Catalysed by prephenate dehydratase: pheA.
* D-Ribose 5-phosphate => 5-Phospho-alpha-D-ribose 1-diphosphate. ATP + D-Ribose 5-phosphate <=> AMP + 5-Phospho-alpha-D-ribose 1-diphosphate (R01049, EC 2.7.6.1). Catalysed by ribose-phosphate pyrophosphokinase: prs (PPM_0034).
* L-Aspartate 4-semialdehyde => L-2,4-Diaminobutanoate. L-Glutamate + L-Aspartate 4-semialdehyde <=> 2-Oxoglutarate + L-2,4-Diaminobutanoate (R06977, EC 2.6.1.76). Catalysed by diaminobutyrate-2-oxoglutarate transaminase: ectB (PPM_2269).
* 3-Methyl-2-oxobutanoic acid => alpha-Isopropylmalate. alpha-Isopropylmalate + CoA <=> Acetyl-CoA + 3-Methyl-2-oxobutanoic acid + H2O (R01213, EC 2.3.3.13). Catalysed by 2-isopropylmalate synthase: leuA1 (PPM_1345), leuA3 (PPM_1721), leuA5 (PPM_2518).
* alpha-Isopropylmalate => (2R,3S)-3-Isopropylmalate. (2R,3S)-3-Isopropylmalate <=> alpha-Isopropylmalate (R10170, EC 4.2.1.33). Catalysed by 3-isopropylmalate/(R)-2-methylmalate dehydratase large subunit: leuC; 3-isopropylmalate/(R)-2-methylmalate dehydratase small subunit: leuD.
* (2R,3S)-3-Isopropylmalate => 4-Methyl-2-oxopentanoate. (2R,3S)-3-Isopropylmalate + NAD+ <=> 4-Methyl-2-oxopentanoate + CO2 + NADH + H+ (R10052, EC 1.1.1.85). Catalysed by 3-isopropylmalate dehydrogenase: leuB.
* L-Aspartate => L-Asparagine. ATP + L-Aspartate + L-Glutamine + H2O <=> AMP + Diphosphate + L-Asparagine + L-Glutamate (R00578, EC 6.3.5.4). Catalysed by asparagine synthase (glutamine-hydrolysing): asnH (PPM_0214), asnB (PPM_1134), asnO (PPM_3956).
* L-Glutamate => L-Glutamine. ATP + L-Glutamate + Ammonia <=> ADP + Orthophosphate + L-Glutamine (R00253, EC 6.3.1.2). Catalysed by glutamine synthetase: glnA1 (PPM_1391), glnA3 (PPM_2801).
* L-Glutamine => L-Glutamate. 2 L-Glutamate + NADP+ <=> L-Glutamine + 2-Oxoglutarate + NADPH + H+ (R00114, EC 1.4.1.13). Catalysed by glutamate synthase (NADPH) large chain: gltA (PPM_1088); glutamate synthase (NADPH) small chain: gltB (PPM_2592).
* L-Threonine <=> Glycine. L-Threonine <=> Glycine + Acetaldehyde (R00751, EC 4.1.2.48). Catalysed by threonine aldolase: ltaE (PPM_4380).
* Glycine <=> L-Serine. 5,10-Methylenetetrahydrofolate + Glycine + H2O <=> Tetrahydrofolate + L-Serine (R00945, EC 2.1.2.1). Catalysed by glycine hydroxymethyltransferase: glyA (PPM_4630).
* L-Serine => Pyruvate. L-Serine <=> Pyruvate + Ammonia (R00220, EC 4.3.1.17, 4.3.1.19). Catalysed by L-serine dehydratase: sdhA1 (PPM_0387), sdhB1 (PPM_0388); threonine dehydratase: ilvA.
* (S)-1-Pyrroline-5-carboxylate => L-Proline. L-Proline + NAD+ <=> (S)-1-Pyrroline-5-carboxylate + NADH + H+ (R01248, EC 1.5.1.2). Catalysed by pyrroline-5-carboxylate reductase: proC.
* O-Phospho-L-serine => L-Cysteine. O-Phospho-L-serine + Hydrogen sulfide <=> L-Cysteine + Orthophosphate (R07274, EC 2.5.1.47). Catalysed by cysteine synthase: cysK1, cysK3, cysK5.
* L-Histidinol => L-Histidine. L-Histidinol + 2 NAD+ + H2O <=> L-Histidine + 2 NADH + 2 H+ (R01158, EC 1.1.1.23). Catalysed by histidinol dehydrogenase: hisD.
* L-Leucine <=> 4-Methyl-2-oxopentanoate. L-Leucine + 2-Oxoglutarate <=> 4-Methyl-2-oxopentanoate + L-Glutamate (R01090, EC 2.6.1.42). Catalysed by branched-chain amino acid aminotransferase: ilvE.

Modules complete in this genome
* Valine/isoleucine biosynthesis, pyruvate => valine / 2-oxobutanoate => isoleucine (M00019)
* Serine biosynthesis, glycerate-3P => serine (M00020)
* Cysteine biosynthesis, serine => cysteine (M00021)
* Shikimate pathway, phosphoenolpyruvate + erythrose-4P => chorismate (M00022)
* Histidine biosynthesis, PRPP => histidine (M00026)
* Ornithine biosynthesis, glutamate => ornithine (M00028)
* Formaldehyde assimilation, ribulose monophosphate pathway (M00345)
* Citrate cycle, first carbon oxidation, oxaloacetate => 2-oxoglutarate (M00010)
* Glycolysis, core module involving three-carbon compounds (M00002)
* PRPP biosynthesis, ribose-5P => PRPP (M00005)
* Lysine biosynthesis, acetyl-DAP pathway, aspartate => lysine (M00525)
* Pentose phosphate pathway, non-oxidative phase, fructose-6P => ribose-5P (M00007)
* Proline biosynthesis, glutamate => proline (M00015)
* Methionine biosynthesis, aspartate => homoserine => methionine (M00017)
* Threonine biosynthesis, aspartate => homoserine => threonine (M00018)
* Isoleucine biosynthesis, threonine => 2-oxobutanoate => isoleucine (M00570)
* Pentose phosphate pathway, archaea, fructose-6P => ribose-5P (M00580)
* Leucine biosynthesis, 2-oxoisovalerate => 2-oxoisocaproate (M00432)
* Arginine biosynthesis, ornithine => arginine (M00844)
